Aminosugar metabolism in Bacteroides stercoris
Subsystem of Bifidobacterium stercoris ATCC 43183 (AlGepe/BioDataAnalysis), a genome-scale metabolic model of Bacteroides stercoris. It holds 8 reactions and 10 genes.

reaction | equation | compartment | EC | gene rule | PMID
Hexosaminidase | H2O + N,N-diacetylchitobiose ⇌ 2 N-acetyl-D-glucosamine | cytosol | 3.2.1.52 | g.239977.CDS.1127 | -
N-acetyl-D-mannosamine kinase | ATP + N-acetyl-D-mannosamine → H+ + ADP + N-acetyl-D-mannosamine 6-phosphate(2-) | cytosol | 2.7.1.60 | g.239977.CDS.1228 | -
glutamine-fructose-6-phosphate transaminase | D-Fructose 6-phosphate + L-glutamine → L-glutamate(1-) + D-Glucosamine 6-phosphate | cytosol | 2.6.1.16 | g.239977.CDS.1592 | -
UDP-N-acetylglucosamine diphosphorylase | H+ + UTP + N-Acetyl-D-glucosamine 1-phosphate → Diphosphate + UDP-N-acetyl-alpha-D-glucosamine(2-) | cytosol | 2.7.7.23 | (g.239977.CDS.97 and g.239977.CDS.97) or g.239977.CDS.113 | -
UDP-N-acetylglucosamine 4-epimerase | UDP-N-acetyl-alpha-D-glucosamine(2-) ⇌ UDP-N-acetyl-D-galactosamine(2-) | cytosol | 5.1.3.7 | g.239977.CDS.1538 or g.239977.CDS.1850 | -
UDP-N-acetylglucosamine acyltransferase | (R)-3-Hydroxytetradecanoyl-[acyl-carrier protein] + UDP-N-acetyl-alpha-D-glucosamine(2-) ⇌ acyl carrier protein + UDP-3-O-(3-hydroxytetradecanoyl)-N-acetylglucosamine | cytosol | 2.3.1.129 | unknown gene | -
UDP-N-acetylglucosamine 1-carboxyvinyltransferase (EC 2.5.1.7) | UDP-N-acetyl-alpha-D-glucosamine(2-) + Phosphoenolpyruvate ⇌ phosphate + UDP-N-acetyl-3-O-(1-carboxyvinyl)-D-glucosamine | cytosol | 2.5.1.7 | g.239977.CDS.1756 | -
UDPgalactopyranose mutase | UDP-D-galactose(2-) → UDP-D-galacto-1,4-furanose | cytosol | 5.4.99.9 | g.239977.CDS.1334 or g.239977.CDS.1923 | -

Genes: g.239977.CDS.1127, g.239977.CDS.1228, g.239977.CDS.1592, g.239977.CDS.1538, g.239977.CDS.1850, g.239977.CDS.1756, g.239977.CDS.97, g.239977.CDS.113, g.239977.CDS.1334, g.239977.CDS.1923